# Cardiolipin Biosynthesis CL(i-14:0/i-17:0/i-22:0/25:0) (PW477596)

Organism: Homo sapiens
Category: Metabolic

## Summary
Cardiolipin (CL) is an important component of the inner mitochondrial membrane where it constitutes about 20% of the total lipid composition. It is essential for the optimal function of numerous enzymes that are involved in mitochondrial energy metabolism (Wikipedia). Cardiolipin biosynthesis occurs mainly in the mitochondria, but there also exists an alternative synthesis route for CDP-diacylglycerol that takes place in the endoplasmic reticulum. This second route may supplement this pathway. All membrane-localized enzymes are coloured dark green in the image. First, dihydroxyacetone phosphate (or glycerone phosphate) from glycolysis is used by the cytosolic enzyme glycerol-3-phosphate dehydrogenase [NAD(+)] to synthesize sn-glycerol 3-phosphate. Second, the mitochondrial outer membrane enzyme glycerol-3-phosphate acyltransferase esterifies an acyl-group to the sn-1 position of sn-glycerol 3-phosphate to form 1-acyl-sn-glycerol 3-phosphate (lysophosphatidic acid or LPA). Third, the enzyme 1-acyl-sn-glycerol-3-phosphate acyltransferase converts LPA into phosphatidic acid (PA or 1,2-diacyl-sn-glycerol 3-phosphate) by esterifying an acyl-group to the sn-2 position of the glycerol backbone. PA is then transferred to the inner mitochondrial membrane to continue cardiolipin synthesis. Fourth, magnesium-dependent phosphatidate cytidylyltransferase catalyzes the conversion of PA into CDP-diacylglycerol. Fifth, CDP-diacylglycerol--glycerol-3-phosphate 3-phosphatidyltransferase synthesizes phosphatidylglycerophosphate (PGP). Sixth, phosphatidylglycerophosphatase and protein-tyrosine phosphatase dephosphorylates PGP to form phosphatidylglycerol (PG). Last, cardiolipin synthase catalyzes the synthesis of cardiolipin by transferring a phosphatidyl group from a second CDP-diacylglycerol to PG. It requires a divalent metal cation cofactor.

## Reactions among these elements
1. Dihydroxyacetone phosphate + NADH => Glycerol 3-phosphate + NAD; catalyst: Glycerol-3-phosphate dehydrogenase [NAD(+)], cytoplasmic (GPD1)
2. Isotetradecanoyl-CoA + Glycerol 3-phosphate => Coenzyme A + LysoPA(i-14:0/0:0); catalyst: Glycerol-3-phosphate acyltransferase (GPAM)
3. LysoPA(i-14:0/0:0) + Isoheptadecanoyl-CoA => PA(i-14:0/i-17:0) + Coenzyme A; catalyst: 1-Acyl-sn-glycerol-3-phosphate acyltransferase epsilon (AGPAT5)
4. Cytidine triphosphate + PA(i-14:0/i-17:0) => Pyrophosphate + CDP-DG(i-14:0/i-17:0); catalyst: Phosphatidate cytidylyltransferase 2 (CDS2)
5. CDP-DG(i-14:0/i-17:0) + Glycerol 3-phosphate => PGP(i-14:0/i-17:0) + Cytidine monophosphate; catalyst: CDP-diacylglycerol--glycerol-3-phosphate 3-phosphatidyltransferase, mitochondrial (PGS1)

## Proteins
Glycerol-3-phosphate dehydrogenase [NAD(+)], cytoplasmic (GPD1, P21695); 1-Acyl-sn-glycerol-3-phosphate acyltransferase epsilon (AGPAT5, Q9NUQ2); Phosphatidate cytidylyltransferase 2 (CDS2, O95674); CDP-diacylglycerol--glycerol-3-phosphate 3-phosphatidyltransferase, mitochondrial (PGS1, Q32NB8); Phosphatidylglycerophosphatase and protein-tyrosine phosphatase 1 (PTPMT1, Q8WUK0); Cardiolipin synthase (CRLS1, Q9UJA2); Glycerol-3-phosphate acyltransferase

## Genes in the diagram
GPAM

## Metabolites
CDP-DG(i-14:0/i-17:0); Coenzyme A; Cytidine monophosphate; Cytidine triphosphate; Dihydroxyacetone phosphate; Glycerol 3-phosphate; Hydrogen Ion; Isoheptadecanoyl-CoA; Isotetradecanoyl-CoA; LysoPA(i-14:0/0:0); NAD; NADH; PA(i-14:0/i-17:0); PG(16:0/16:0); PGP(i-14:0/i-17:0); Phosphate; Pyrophosphate; Water

## References
PMID 16678169, PMID 21173190, PMID 22409430, PMID 16460752